AGORA2 Escherichia coli KTE80: Tryptophan metabolism
Organism: Escherichia coli KTE80
18 reactions and 28 genes.

1. 5-Hydroxy-L-Tryptophan Decarboxy-Lyase, EC 4.1.1.28
   5-hydroxy-L-tryptophan + H+ -> CO2 + Serotonin  (cytosol)
   Genes: WP_001005579.1 or A1UW_RS09740

2. 5-Hydroxykynurenamine Decarboxy-Lyase, EC 4.1.1.28
   5-hydroxykynurenine + H+ -> 5-Hydroxykynurenamine + CO2  (cytosol)
   Genes: A1UW_RS09740 or WP_001005579.1

3. Acetyl Coenzyme A C-Acetyltransferase, EC 2.3.1.9
   2 Acetyl-CoA <-> Acetoacetyl-CoA + CoA  (cytosol)
   Genes: (A1UW_RS18535 or A1UW_RS10310 or A1UW_RS19110 or WP_000531919.1 or WP_000438702.1) or (WP_000786526.1 or A1UW_RS19110 or WP_000656042.1 or A1UW_RS10310 or A1UW_RS18535 or A1UW_RS16200)

4. anthranilate synthase, EC 4.1.3.27
   chorismate + L-glutamine -> anthranilate + L-glutamate + H+ + Pyruvate  (cytosol)
   Genes: 1182687.3.1428_2_5.peg or 1182687.3.1429_1.peg

5. anthranilate phosphoribosyltransferase, EC 2.4.2.18
   anthranilate + 5-Phospho-alpha-D-ribose 1-diphosphate -> Diphosphate + N-(5-Phospho-D-ribosyl)anthranilate  (cytosol)
   Genes: 1182687.3.1428_2_5.peg

6. phosphoribosylanthranilate isomerase, EC 5.3.1.24
   N-(5-Phospho-D-ribosyl)anthranilate <-> 1-(2-Carboxyphenylamino)-1-deoxy-D-ribulose 5-phosphate  (cytosol)
   Genes: 1182687.3.1427_9_6.peg

7. indole-3-glycerol-phosphate synthase, EC 4.1.1.48
   1-(2-Carboxyphenylamino)-1-deoxy-D-ribulose 5-phosphate + H+ -> C-(3-Indolyl)-glycerol 3-phosphate + CO2 + H2O  (cytosol)
   Genes: 1182687.3.1427_9_6.peg

8. tryptophan synthase (indoleglycerol phosphate), EC 4.2.1.20
   C-(3-Indolyl)-glycerol 3-phosphate + L-serine -> Glyceraldehyde 3-phosphate + H2O + L-tryptophan  (cytosol)
   Genes: 1182687.3.1425_10.peg or 1182687.3.1426_11.peg

9. (1S,2R)-1-C-(indol-3-yl)glycerol 3-phosphate, EC 4.2.1.20
   C-(3-Indolyl)-glycerol 3-phosphate <-> Glyceraldehyde 3-phosphate + Indole  (cytosol)
   Genes: (A1UW_RS23980 and A1UW_RS23985) or A1UW_RS05040

10. tryptophan synthase (indole), EC 4.2.1.122, 4.2.1.20
   Indole + L-serine -> H2O + L-tryptophan  (cytosol)
   Genes: (A1UW_RS23985 and A1UW_RS23980) or A1UW_RS05040

11. L-Tryptophan Decarboxy-Lyase, EC 4.1.1.28
   H+ + L-tryptophan -> CO2 + Tryptamine  (cytosol)
   Genes: A1UW_RS09740 or WP_001005579.1

12. Tryptophan 2-monooxygenase, EC 1.13.12.3
   O2 + L-tryptophan -> CO2 + H2O + Indole-3-acetamide  (cytosol)

13. Tryptophanase (L-tryptophan) irreversible
   H2O + L-tryptophan -> Indole + Ammonium + Pyruvate  (cytosol)

14. anthranilate synthase 2, EC 4.1.3.27
   chorismate + Ammonium -> anthranilate + H2O + H+ + Pyruvate  (cytosol)
   Genes: (A1UW_RS23965 and A1UW_RS23970) or (A1UW_RS05205 or WP_000052176.1)

15. 5-(2-Formylethyl)-4,6-dihydroxypicolinate: NADP+ Oxidoreductase
   5-(beta-Formylethyl)-4,6-dihydroxypicolinate + H2O + NADP+ <-> 5-(beta-Carboxyethyl)-4,6-dihydroxypicolinate + 2 H+ + NADPH  (cytosol)
   Genes: WP_000799946.1 or WP_001289182.1 or A1UW_RS12800

16. 5-(2-Formylethyl)-4,6-dihydroxypicolinate: NAD+ Oxidoreductase
   5-(beta-Formylethyl)-4,6-dihydroxypicolinate + H2O + NAD+ <-> 5-(beta-Carboxyethyl)-4,6-dihydroxypicolinate + 2 H+ + NADH  (cytosol)
   Genes: WP_000799946.1 or WP_001289182.1 or A1UW_RS12800

17. Catalase, EC 1.11.1.6
   2 3-hydroxyanthranilate + 4 O2 -> Cinnavalininate + 2 Hydrogen peroxide + 4 H+ + 2 superoxide  (cytosol)
   Genes: A1UW_RS09805 or A1UW_RS21780

18. Picolinic Acid Decarboxylase, EC 4.1.1.45
   cis,cis-2-amino-3-(3-oxoprop-1-enyl)but-2-enedioate + H+ -> 2-aminomuconate 6-semialdehyde(1-) + CO2  (cytosol)
   Genes: WP_001309803.1